JX_bin_9_pep (JianfengLiu1/Biohydrogen_GEMs_iMeta): Citric Acid Cycle
Organism: an organism or community that the file does not name
5 reactions and 5 genes.
The model file names no subsystems; reactions are grouped by the subsystem or pathway that their identifiers have in BiGG, VMH, KEGG or MetaCyc, so a group may be only a fragment of its pathway.

reaction | equation | compartment | EC | gene rule | PMID
ATP-Citrate lyase | ATP + Citrate + Coenzyme A -> Acetyl-CoA + ADP + Oxaloacetate + Phosphate | cytosol | 2.3.3.8, 4.1.3.6 | - | -
Malate dehydrogenase | L-Malate + Nicotinamide adenine dinucleotide <-> H+ + Nicotinamide adenine dinucleotide - reduced + Oxaloacetate | cytosol | 1.1.1.299, 1.1.1.37 | JX_bin_9_GM001403 | -
2-Oxogluterate dehydrogenase | 2-Oxoglutarate + Coenzyme A + Nicotinamide adenine dinucleotide -> CO2 + Nicotinamide adenine dinucleotide - reduced + Succinyl-CoA | cytosol | 1.2.1.52, 1.2.4.2, 1.8.1.4, 2.3.1.61 | JX_bin_9_GM000838 | -
Fumarase | Fumarate + H2O <-> L-Malate | cytosol | 4.2.1.2 | JX_bin_9_GM000733 | -
MNXR84838 | 2-Oxoglutarate + Coenzyme A + 2 Oxidized ferredoxin -> CO2 + 2 Reduced ferredoxin + H+ + Succinyl-CoA | cytosol | - | JX_bin_9_GM000582 and JX_bin_9_GM000583 | -

Genes: JX_bin_9_GM000838, JX_bin_9_GM000733, JX_bin_9_GM000582, JX_bin_9_GM000583, JX_bin_9_GM001403